iIS312 (SBRG/bigg_models_data), a genome-scale metabolic model of an organism or community that the file does not name: subsystems with one or two reactions

Glycine, Serine, and Threonine Metabolism
1. glycineC-acetyltransferase (GLYATm), EC 2.3.1.29, 2.3.1.37
   Acetyl-CoA + Glycine ⇌ L-2-Amino-3-oxobutanoate + Coenzyme A  (mitochondria)
   Genes: TCDM_09537
2. L-threoninedehydrogenase,mitochondrion (THRDm)
   Nicotinamide adenine dinucleotide + thr DASH L m → L-2-Amino-3-oxobutanoate + H+ + Nicotinamide adenine dinucleotide - reduced  (mitochondria)
   Genes: TCDM_01461

Alanine and Aspartate Metabolism
1. aspartatetransaminase (ASPTA1)
   2-Oxoglutarate + asp DASH L c ⇌ glu DASH L c + Oxaloacetate  (cytosol)
   Genes: TCDM_00869 or TCDM_03633
2. aspartatetransaminase (ASPTA1m)
   2-Oxoglutarate + asp DASH L m ⇌ glu DASH L m + Oxaloacetate  (mitochondria)
   Genes: TCDM_00869 or TCDM_03633

*Caprolactam Degradation
1. 3-hydroxyacyl-CoA dehydrogenase (HACOADm)
   3 Hydroxy 2 methylpropanoate + Nicotinamide adenine dinucleotide ⇌ H+ + S Methylmalonate semialdehyde + Nicotinamide adenine dinucleotide - reduced  (mitochondria)
   Genes: TCDM_04758

*Citrate Cycle (TCA)
1. Succinyl CoA synthetase (GDP-forming), mitochondrial (SUCOGDPm)
   Coenzyme A + GTP + Succinate ⇌ GDP + Phosphate + Succinyl-CoA  (mitochondria)
   Genes: TCDM_04788
2. malate dehydrogenase (MDH), EC 1.1.1.299, 1.1.1.37
   mal DASH L c + Nicotinamide adenine dinucleotide ⇌ H+ + Nicotinamide adenine dinucleotide - reduced + Oxaloacetate  (cytosol)
   Genes: TCDM_07857

*Fatty Acid Synthesis
1. stearoyl-CoA desaturase (n-C18:0CoA -> n-C18:1CoA) (DESAT180_9)
   H+ + Nicotinamide adenine dinucleotide phosphate - reduced + O2 + Stearyl CoA n C180CoA → 2 H2O + Nicotinamide adenine dinucleotide phosphate + Oleoyl CoA n C1819CoA  (cytosol)
   Genes: TCDM_09345 or TCDM_09541
2. acetyl-CoA carboxylase (ACCOACrm), EC 6.4.1.2
   Acetyl-CoA + ATP C10H12N5O13P3 + Bicarbonate ⇌ ADP C10H12N5O10P2 + H+ + Malonyl CoA + Phosphate  (mitochondria)
   Genes: TCDM_08578

*Glycerolipid Metabolism
1. alcohol dehydrogenase (glycerol) (ALCD19), EC 1.1.1.21, 1.1.1.72
   D Glyceraldehyde + H+ + Nicotinamide adenine dinucleotide - reduced ⇌ Glycerol + Nicotinamide adenine dinucleotide  (cytosol)
   Genes: TCDM_02375
2. dihydroxyacetone kinase (DHAK), EC 2.7.1.29
   ATP C10H12N5O13P3 + Dihydroxyacetone → ADP C10H12N5O10P2 + Dihydroxyacetone phosphate + H+  (cytosol)
   Genes: TCDM_00153

*Histidine Metabolism
1. Histidyl-tRNA synthetase (HISTRS), EC 6.1.1.21
   ATP C10H12N5O13P3 + L Histidine + tRNA His HOX → AMP C10H12N5O7P + L Histidyl tRNA His + Diphosphate  (cytosol)
   Genes: TCDM_08465

*Lysine Biosynthesis
1. Lysyl-tRNA synthetase (LYSTRS), EC 6.1.1.6
   ATP C10H12N5O13P3 + L Lysine + tRNA Lys HOX → AMP C10H12N5O7P + L Lysine tRNA Lys + Diphosphate  (cytosol)
   Genes: TCDM_06264 or TCDM_08178

*Nicotinate and Nicotinamide Metabolism
1. NAD kinase (NADK), EC 2.7.1.23
   ATP C10H12N5O13P3 + Nicotinamide adenine dinucleotide → ADP C10H12N5O10P2 + H+ + Nicotinamide adenine dinucleotide phosphate  (cytosol)
   Genes: TCDM_01819
2. nicotinate phosphoribosyltransferase (NCTPPRT)
   Nicotinate D ribonucleotide + Diphosphate ⇌ H+ + Nicotinate + 5-Phospho-alpha-D-ribose 1-diphosphate  (cytosol)
   Genes: TCDM_04910

*Nitrogen metabolism
1. Nitrate reductase (NO3R)
   H2O + Nicotinamide adenine dinucleotide + Nitrite → H+ + Nicotinamide adenine dinucleotide - reduced + Nitrate  (cytosol)
   Genes: TCDM_08466

*Oxidative phosphorylation
1. calcium transport via ABC system (CA2abc), EC 3.6.3, 3.6.3.8
   ATP C10H12N5O13P3 [cytosol] + Calcium [extracellular_space] + H2O [cytosol] → ADP C10H12N5O10P2 [cytosol] + Calcium [cytosol] + H+ [cytosol] + Phosphate [cytosol]
   Genes: TCDM_01713 or TCDM_04904 or TCDM_06126

*Pentose and Glucuronate Interconversions
1. L-ribulokinase (L-ribulose) (RBLKg)
   ATP C10H12N5O13P3 + L Ribulose → ADP C10H12N5O10P2 + H+ + L Ribulose 5 phosphate  (glycosome)
   Genes: TCDM_01240

*Pentose Phosphate Pathway
1. Deoxyribokinase (DRBKr)
   ATP C10H12N5O13P3 + Deoxyribose ⇌ 2 Deoxy D ribose 5 phosphate + ADP C10H12N5O10P2 + H+  (cytosol)
   Genes: TCDM_01953

*Phenylalanine, Tyrosine, Tryptophan biosynthesis
1. Phenylalanyl-tRNA synthetase (PHETRS), EC 6.1.1.20
   ATP C10H12N5O13P3 + L Phenylalanine + tRNA Phe HOX → AMP C10H12N5O7P + L Phenylalanyl tRNA Phe + Diphosphate  (cytosol)
   Genes: TCDM_04396 or TCDM_04472
2. Tyrosyl-tRNA synthetase (TYRTRS), EC 6.1.1.1
   ATP C10H12N5O13P3 + tRNA Tyr HOX + L Tyrosine → AMP C10H12N5O7P + Diphosphate + L Tyrosyl tRNA Tyr  (cytosol)
   Genes: TCDM_06724

*Pyruvate metabolism
1. acetyl-CoA synthetase (ACSm), EC 6.2.1.1
   Acetate + ATP C10H12N5O13P3 + Coenzyme A → Acetyl-CoA + AMP + Diphosphate  (mitochondria)
   Genes: TCDM_08350
2. acetyl-CoA synthase (propionate) (ACS2m)
   ATP C10H12N5O13P3 + Coenzyme A + Propionate → AMP + Propanoyl CoA + Diphosphate  (mitochondria)
   Genes: TCDM_08350

*Streptomycin Biosynthesis
1. myo-Inositol-1-phosphate synthase (MI1PSB)
   g6p DASH B c → 1D myo Inositol 1 phosphate  (cytosol)
   Genes: TCDM_08270

*Urea Cycle
1. glutamate-5-semialdehyde dehydrogenase (G5SDr)
   L Glutamate 5 phosphate + H+ + Nicotinamide adenine dinucleotide phosphate - reduced ⇌ L Glutamate 5 semialdehyde + Nicotinamide adenine dinucleotide phosphate + Phosphate  (cytosol)
   Genes: TCDM_02659
2. agmatinase (AGMT), EC 3.5.3.11
   Agmatine + H2O → Putrescine + Urea  (cytosol)
   Genes: TCDM_10701

*Tyrosine Metabolism
1. aspartate transaminase, mitochondrial (ASPTA5m)
   2-Oxoglutarate + L Tyrosine ⇌ 3 4 Hydroxyphenyl pyruvate + glu DASH L m  (mitochondria)
   Genes: TCDM_00869 or TCDM_03633

Biomass
1. Biomass_t_cruzi
   1.241 3-Phospho-D-glycerate + 2.097 Acetyl-CoA + 1.236 2-Oxoglutarate + 0.4281 ala DASH L c + 0.2557 L Arginine + 0.0932 L Asparagine + 0.1728 asp DASH L c + 35.115 ATP C10H12N5O13P3 + 0.0672 L Cysteine + 0.397 D-Erythrose 4-phosphate + 0.0565 Ergosterol + 0.428 Glyceraldehyde 3-phosphate + 0.712 g6p DASH B c + 0.1458 L Glutamine + 0.2134 glu DASH L c + 0.2297 Glycine + 0.1023 GMP + 33.475 H2O + 0.096 L Histidine + 0.106 L Isoleucine + 0.3271 L Leucine + 0.1184 L Lysine + 0.0804 L Methionine + 3.015 Nicotinamide adenine dinucleotide + 14.405 Nicotinamide adenine dinucleotide phosphate - reduced + 8.066 Ammonium + 1.785 Oxaloacetate + 0.642 Phosphoenolpyruvate + 0.1049 L Phenylalanine + 0.2059 pro DASH L c + 2.994 Pyruvate + 0.445 Alpha-D-Ribose 5-phosphate + 0.3193 L Serine + 0.2134 thr DASH L c + 0.0593 UMP + 0.255 L Valine → 35.115 ADP C10H12N5O10P2 + 2.852 CO2 + 2.097 Coenzyme A + 33.475 H+ + 3.015 Nicotinamide adenine dinucleotide - reduced + 14.405 Nicotinamide adenine dinucleotide phosphate + 33.475 Phosphate  (cytosol)